Cell Envelope Biosynthesis in an organism or community that the file does not name
Subsystem of SRR9205979.asm1 (Gibbons-Lab/2021_microbiome_course_data), a genome-scale metabolic model of an organism or community that the file does not name. It holds 45 reactions and 28 genes.
The model file names no subsystems; reactions are grouped by the subsystem or pathway that their identifiers have in BiGG, VMH, KEGG or MetaCyc, so a group may be only a fragment of its pathway.

- (R)-3-Hydroxyoctanoyl-[acyl-carrier protein] -> H2O + Trans-Oct-2-enoyl-[acyl-carrier protein] in the cytosol. 3-hydroxyacyl-[acyl-carrier-protein] dehydratase (n-C8:0) (EC 2.3.1.-, 2.3.1.85, 2.3.1.86, 4.2.1.58, 4.2.1.59, 4.2.1.61), encoded by k141_36_10.
- H+ + NADH + Trans-Oct-2-enoyl-[acyl-carrier protein] -> NAD+ + Octanoyl-ACP (n-C8:0ACP) in the cytosol. Enoyl-[acyl-carrier-protein] reductase (NADH) (n-C8:0) (EC 2.3.1.-), encoded by k141_10_20.
- H2O + Octanoyl-ACP (n-C8:0ACP) -> Acyl carrier protein + H+ + Octanoate (n-C8:0) in the cytosol. Fatty-acyl-ACP hydrolase (EC 3.1.2.21), no gene assigned.
- Acyl carrier protein + ATP + Tetradecenoate (n-C14:1) -> AMP + Diphosphate + Cis-tetradec-7-enoyl-[acyl-carrier protein] (n-C14:1) in the cytosol. Acyl-[acyl-carrier-protein] synthetase  (n-C14:1) (EC 6.2.1.20), encoded by k141_10_53 or k141_38_32.
- Acyl carrier protein + ATP + Hexadecenoate (n-C16:1) -> AMP + Cis-hexadec-9-enoyl-[acyl-carrier protein] (n-C16:1) + Diphosphate in the cytosol. Acyl-[acyl-carrier-protein] synthetase  (n-C16:1), encoded by k141_10_53 or k141_38_32.
- Acyl carrier protein + ATP + Dodecanoate (n-C12:0) -> AMP + Dodecanoyl-ACP (n-C12:0ACP) + Diphosphate in the cytosol. Acyl-[acyl-carrier-protein] synthetase  (n-C12:0) (EC 6.2.1.), encoded by k141_10_53 or k141_38_32.
- Acyl carrier protein + ATP + Octanoate (n-C8:0) -> AMP + Octanoyl-ACP (n-C8:0ACP) + Diphosphate in the cytosol. Acyl-[acyl-carrier-protein] synthetase  (n-C8:0) (EC 6.2.1.), encoded by k141_10_53 or k141_38_32.
- 2 D-Alanine + ATP <-> ADP + D-Alanyl-D-alanine + H+ + Phosphate in the cytosol. D-alanine-D-alanine ligase (reversible) (EC 6.3.2.4), encoded by k141_55_89 or k141_57_101.
- D-Alanyl-D-alanine + ATP + UDP-N-acetylmuramoyl-L-alanyl-D-gamma-glutamyl-meso-2,6-diaminopimelate -> ADP + H+ + Phosphate + UDP-N-acetylmuramoyl-L-alanyl-D-glutamyl-meso-2,6-diaminopimeloyl-D-alanyl-D-alanine in the cytosol. UDP-N-acetylmuramoyl-L-alanyl-D-glutamyl-meso-2,6-diaminopimeloyl-D-alanyl-D-alanine synthetase (EC 6.3.2.10), encoded by k141_13_16.
- Undecaprenyl phosphate + UDP-N-acetylmuramoyl-L-alanyl-D-glutamyl-meso-2,6-diaminopimeloyl-D-alanyl-D-alanine -> Undecaprenyl-diphospho-N-acetylmuramoyl-L-alanyl-D-glutamyl-meso-2,6-diaminopimeloyl-D-alanyl-D-alanine + UMP in the cytosol. Phospho-N-acetylmuramoyl-pentapeptide-transferase (meso-2,6-diaminopimelate) (EC 2.7.8.13), encoded by k141_43_179.
- UDP-N-acetyl-D-glucosamine + Undecaprenyl-diphospho-N-acetylmuramoyl-L-alanyl-D-glutamyl-meso-2,6-diaminopimeloyl-D-alanyl-D-alanine -> H+ + Undecaprenyl-diphospho-N-acetylmuramoyl-(N-acetylglucosamine)-L-ala-D-glu-meso-2,6-diaminopimeloyl-D-ala-D-ala + UDP in the cytosol. UDP-N-acetylglucosamine-N-acetylmuramyl-(pentapeptide)pyrophosphoryl-undecaprenol N-acetylglucosamine transferase (EC 2.4.1.227), encoded by k141_57_41.
- ATP [cytosol] + CoA [cytosol] + Decanoate (n-C10:0) [periplasm] + H+ [periplasm] -> AMP [cytosol] + Decanoyl-CoA (n-C10:0CoA) [cytosol] + H+ [cytosol] + Diphosphate [cytosol]. Fatty-acid-CoA ligase (decanoate transport via vectoral Co-A coupling), encoded by k141_0_53 or k141_32_59 or k141_38_32 or k141_55_180.
- Decanoyl-CoA (n-C10:0CoA) + H2O -> CoA + Decanoate (n-C10:0) + H+ in the cytosol. Fatty-acid-CoA thioesterase (decanoate) (EC 3.1.2.2), no gene assigned.
- ATP [cytosol] + CoA [cytosol] + Dodecanoate (n-C12:0) [periplasm] + H+ [periplasm] -> AMP [cytosol] + Dodecanoyl-CoA (n-C12:0CoA) [cytosol] + H+ [cytosol] + Diphosphate [cytosol]. Fatty-acid-CoA ligase (dodecanoate transport via vectoral Co-A coupling), encoded by k141_0_53 or k141_32_59 or k141_38_32 or k141_55_180.
- Dodecanoyl-CoA (n-C12:0CoA) + H2O -> CoA + Dodecanoate (n-C12:0) + H+ in the cytosol. Fatty-acid-CoA thioesterase (dodecanoate) (EC 3.1.2.2), no gene assigned.
- ATP [cytosol] + CoA [cytosol] + H+ [periplasm] + Tetradecanoate (n-C14:0) [periplasm] -> AMP [cytosol] + H+ [cytosol] + Diphosphate [cytosol] + Tetradecanoyl-CoA (n-C14:0CoA) [cytosol]. Fatty-acid-CoA ligase (tetradecanoate transport via vectoral Co-A coupling), encoded by k141_0_53 or k141_32_59 or k141_38_32 or k141_55_180.
- H2O + Tetradecanoyl-CoA (n-C14:0CoA) -> CoA + H+ + Tetradecanoate (n-C14:0) in the cytosol. Fatty-acid-CoA thioesterase (tetradecanoate) (EC 3.1.2.2), no gene assigned.
- ATP [cytosol] + CoA [cytosol] + H+ [periplasm] + Tetradecenoate (n-C14:1) [periplasm] -> AMP [cytosol] + H+ [cytosol] + Diphosphate [cytosol] + Tetradecenoyl-CoA (n-C14:1CoA) [cytosol]. Fatty-acid-CoA ligase (tetradecenoate transport via vectoral Co-A coupling), encoded by k141_0_53 or k141_32_59 or k141_38_32 or k141_55_180.
- H2O + Tetradecenoyl-CoA (n-C14:1CoA) -> CoA + H+ + Tetradecenoate (n-C14:1) in the cytosol. Fatty-acid-CoA thioesterase (tetradecenoate), no gene assigned.
- ATP [cytosol] + CoA [cytosol] + H+ [periplasm] + Hexadecanoate (n-C16:0) [periplasm] -> AMP [cytosol] + H+ [cytosol] + Palmitoyl-CoA (n-C16:0CoA) [cytosol] + Diphosphate [cytosol]. Fatty-acid-CoA ligase (hexadecanoate transport via vectoral Co-A coupling), encoded by k141_0_53 or k141_32_59 or k141_38_32 or k141_55_180.
- H2O + Palmitoyl-CoA (n-C16:0CoA) -> CoA + H+ + Hexadecanoate (n-C16:0) in the cytosol. Fatty-acid-CoA thioesterase (hexadecanoate) (EC 3.1.2.2, 3.1.2.22), no gene assigned.
- ATP [cytosol] + CoA [cytosol] + H+ [periplasm] + Hexadecenoate (n-C16:1) [periplasm] -> AMP [cytosol] + H+ [cytosol] + Hexadecenoyl-CoA (n-C16:1CoA) [cytosol] + Diphosphate [cytosol]. Fatty-acid-CoA ligase (hexadecenoate transport via vectoral Co-A coupling), encoded by k141_0_53 or k141_32_59 or k141_38_32 or k141_55_180.
- H2O + Hexadecenoyl-CoA (n-C16:1CoA) -> CoA + H+ + Hexadecenoate (n-C16:1) in the cytosol. Fatty-acid-CoA thioesterase (hexadecenoate), no gene assigned.
- ATP [cytosol] + CoA [cytosol] + H+ [periplasm] + Octadecanoate (n-C18:0) [periplasm] -> AMP [cytosol] + H+ [cytosol] + Diphosphate [cytosol] + Stearoyl-CoA (n-C18:0CoA) [cytosol]. Fatty-acid-CoA ligase (octadecanoate transport via vectoral Co-A coupling), encoded by k141_0_53 or k141_32_59 or k141_38_32 or k141_55_180.
- H2O + Stearoyl-CoA (n-C18:0CoA) -> CoA + H+ + Octadecanoate (n-C18:0) in the cytosol. Fatty-acid-CoA thioesterase (octadecanoate) (EC 3.1.2.2), no gene assigned.
- ATP [cytosol] + CoA [cytosol] + H+ [periplasm] + Octadecenoate (n-C18:1) [periplasm] -> AMP [cytosol] + H+ [cytosol] + Octadecenoyl-CoA (n-C18:1CoA) [cytosol] + Diphosphate [cytosol]. Fatty-acid-CoA ligase (octadecenoate transport via vectoral Co-A coupling), encoded by k141_0_53 or k141_32_59 or k141_38_32 or k141_55_180.
- H2O + Octadecenoyl-CoA (n-C18:1CoA) -> CoA + H+ + Octadecenoate (n-C18:1) in the cytosol. Fatty-acid-CoA thioesterase (octadecenoate), no gene assigned.
- ATP [cytosol] + CoA [cytosol] + H+ [periplasm] + Hexanoate (n-C6:0) [periplasm] -> AMP [cytosol] + H+ [cytosol] + Hexanoyl-CoA (n-C6:0CoA) [cytosol] + Diphosphate [cytosol]. Fatty-acid-CoA ligase (hexanoate transport via vectoral Co-A coupling), encoded by k141_0_53 or k141_32_59 or k141_38_32 or k141_55_180.
- H2O + Hexanoyl-CoA (n-C6:0CoA) -> CoA + H+ + Hexanoate (n-C6:0) in the cytosol. Fatty-acid-CoA thioesterase (hexanoate), no gene assigned.
- ATP [cytosol] + CoA [cytosol] + H+ [periplasm] + Octanoate (n-C8:0) [periplasm] -> AMP [cytosol] + H+ [cytosol] + Octanoyl-CoA (n-C8:0CoA) [cytosol] + Diphosphate [cytosol]. Fatty-acid-CoA ligase (octanoate transport via vectoral Co-A coupling), encoded by k141_0_53 or k141_32_59 or k141_38_32 or k141_55_180.
- Acetyl-CoA + D-Glucosamine 1-phosphate -> N-Acetyl-D-glucosamine 1-phosphate + CoA + H+ in the cytosol. Glucosamine-1-phosphate N-acetyltransferase (EC 2.3.1.157, 2.3.1.4), encoded by k141_41_7.
- N-Acetyl-D-glucosamine 1-phosphate + H+ + UTP -> Diphosphate + UDP-N-acetyl-D-glucosamine in the cytosol. UDP-N-acetylglucosamine diphosphorylase (EC 2.7.7.23), encoded by k141_41_7.
- Phosphoenolpyruvate + UDP-N-acetyl-D-glucosamine -> Phosphate + UDP-N-acetyl-3-O-(1-carboxyvinyl)-D-glucosamine in the cytosol. UDP-N-acetylglucosamine 1-carboxyvinyltransferase (EC 2.5.1.7), encoded by k141_49_99.
- H+ + NADPH + UDP-N-acetyl-3-O-(1-carboxyvinyl)-D-glucosamine -> NADP+ + UDP-N-acetylmuramate in the cytosol. UDP-N-acetylenolpyruvoylglucosamine reductase (EC 1.3.1.98), encoded by k141_34_38.
- L-Alanine + ATP + UDP-N-acetylmuramate -> ADP + H+ + Phosphate + UDP-N-acetylmuramoyl-L-alanine in the cytosol. UDP-N-acetylmuramoyl-L-alanine synthetase (EC 6.3.2.8), encoded by k141_57_42.
- ATP + D-Glutamate + UDP-N-acetylmuramoyl-L-alanine -> ADP + H+ + Phosphate + UDP-N-acetylmuramoyl-L-alanyl-D-glutamate in the cytosol. UDP-N-acetylmuramoyl-L-alanyl-D-glutamate synthetase (EC 6.3.2.9), encoded by k141_43_178.
- Meso-2,6-Diaminoheptanedioate + ATP + UDP-N-acetylmuramoyl-L-alanyl-D-glutamate -> ADP + H+ + Phosphate + UDP-N-acetylmuramoyl-L-alanyl-D-gamma-glutamyl-meso-2,6-diaminopimelate in the cytosol. UDP-N-acetylmuramoyl-L-alanyl-D-glutamyl-meso-2,6-diaminopimelate synthetase (EC 6.3.2.13), encoded by k141_43_180.
- D-Glucose 1-phosphate + H+ + UTP -> Diphosphate + UDPglucose in the cytosol. UTP-glucose-1-phosphate uridylyltransferase (irreversible) (EC 2.7.7.64, 2.7.7.9), encoded by k141_62_1.
- D-Fructose 6-phosphate + L-Glutamine -> D-Glucosamine 6-phosphate + L-Glutamate in the cytosol. Glutamine-fructose-6-phosphate transaminase (EC 2.6.1.16), encoded by k141_55_235.
- D-Glucosamine 1-phosphate <-> D-Glucosamine 6-phosphate in the cytosol. Phosphoglucosamine mutase (EC 5.4.2.10), encoded by k141_55_231 or k141_55_65.
- D-Glutamate <-> L-Glutamate in the cytosol. Glutamate racemase (EC 5.1.1.3), encoded by k141_41_173.
- GDP + H+ + D-Mannose 1-phosphate -> GDP-D-mannose + Phosphate in the cytosol. Mannose-1-phosphate guanylyltransferase (GDP) (EC 2.7.7.22), encoded by k141_13_14 or k141_62_1.
- H2O + 1D-myo-Inositol 1-phosphate -> Myo-Inositol + Phosphate in the cytosol. Myo-inositol 1-phosphatase (EC 3.1.3.25), encoded by k141_11_34 or k141_55_234.
- H2O + Undecaprenyl diphosphate -> H+ + Phosphate + Undecaprenyl phosphate in the cytosol. Undecaprenyl-diphosphatase, encoded by k141_57_161 or k141_57_56.
- H2O + Undecaprenyl diphosphate -> H+ + Phosphate + Undecaprenyl phosphate in the extracellular space. Undecaprenyl-diphosphatase (periplasm), encoded by k141_57_56.